AGORA2 Helicobacter pylori Hp M5: Nucleotide interconversion
Organism: Helicobacter pylori Hp M5
52 reactions and 28 genes.
Reactions are grouped by the subsystem they have in other AGORA2 strains.

reaction | equation | compartment | EC | gene rule | PMID
23PDE2: 2,3-Cyclic UMP 3-nucleotidohydrolase | 2,3-cyclic UMP(1-) + H2O -> 3-UMP(2-) + H+ | cytoplasm | 3.1.4.16 | WP_000733546.1 or AYS29_RS01580 | -
23PDE4: 2,3-Cyclic CMP 3-nucleotidohydrolase | 2,3-Cyclic CMP + H2O -> 3-cmp + H+ | cytoplasm | 3.1.4.16 | WP_000733546.1 or AYS29_RS01580 | -
23PDE7: 2,3-Cyclic AMP 3-nucleotidohydrolase | 2,3-Cyclic AMP + H2O -> 3-AMP(2-) + H+ | cytoplasm | 3.1.4.16 | WP_000733546.1 or AYS29_RS01580 | -
23PDE9: 2,3-Cyclic GMP 3-nucleotidohydrolase | 2,3-Cyclic GMP + H2O -> 3-GMP + H+ | cytoplasm | 3.1.4.16 | WP_000733546.1 or AYS29_RS01580 | -
ADK1: Adenylate Kinase | AMP + ATP <-> 2 ADP | cytoplasm | 2.7.4.3 | 992121.3.921_17.peg | -
ADK2: adenylate kinase (Inorganic triphosphate) | AMP + triphosphate(5-) <-> ADP + Diphosphate | cytoplasm | 2.7.4.3 | WP_000811265.1 or AYS29_RS04470 | -
ADK3: Adentylate Kinase (GTP) | AMP + GTP <-> ADP + GDP | cytoplasm | 2.7.4.10, 2.7.4.4 | 992121.3.921_17.peg | -
ADNK1: Adenosine Kinase | Adenosine + ATP -> ADP + AMP + H+ | cytoplasm | 2.7.1.20, 2.7.1.74 | WP_000601323.1 or AYS29_RS05545 | -
BPNT: 3, 5-Bisphosphate Nucleotidase | H2O + adenosine 3,5-bismonophosphate(4-) -> AMP + phosphate | cytoplasm | 3.1.3.7, 3.1.3.97 | - | -
CYTK1: Cytidylate Kinase (CMP) | ATP + CMP <-> ADP + CDP | cytoplasm | 2.7.4.14, 2.7.4.25 | - | -
ADK5: adenylate kinase (CTP) | AMP + CTP <-> ADP + CDP | cytoplasm | - | 992121.3.921_17.peg | -
NDPK3: Nucleoside-Diphosphate Kinase (ATP:CDP) | ATP + CDP <-> ADP + CTP | cytoplasm | 2.7.4.6 | AYS29_RS02010 or WP_000813746.1 | -
DCTPD2: dCTP deaminase | CTP + H2O + H+ -> Ammonium + UTP | cytoplasm | 3.5.4.13 | WP_000523105.1 or AYS29_RS03530 | -
CTPS1: CTP Synthase (NH3) | ATP + Ammonium + UTP -> ADP + CTP + 2 H+ + phosphate | cytoplasm | 6.3.4.2 | AYS29_RS02725 | -
NDPK2: Nucleoside-Diphosphate Kinase (ATP:UDP) | ATP + UDP <-> ADP + UTP | cytoplasm | 2.7.4.6 | 992121.3.424_16.peg | -
UTPATPT: Uridine triphosphate:AMP phosphotransferase | AMP + UTP <-> ADP + UDP | cytoplasm | 2.7.4.10 | 992121.3.921_17.peg | -
RNDR3: Ribonucleoside-Diphosphate Reductase (CDP) | CDP + Reduced thioredoxin -> dCDP + H2O + Oxidized thioredoxin | cytoplasm | 1.17.4.1 | AYS29_RS03480 or AYS29_RS04800 | -
ADK8: adenylate kinase (dCTP) | AMP + dCTP <-> ADP + dCDP | cytoplasm | - | 992121.3.921_17.peg | -
NDPK7: Nucleoside-Diphosphate Kinase (ATP:dCDP) | ATP + dCDP <-> ADP + dCTP | cytoplasm | 2.7.4.6 | AYS29_RS02010 or WP_000813746.1 | -
DCTPD: dCTP deaminase | dCTP + H2O + H+ -> dUTP + Ammonium | cytoplasm | 3.5.4.13 | AYS29_RS03530 or WP_000523105.1 | -
ADK11: adenylate kinase (dUTP) | AMP + dUTP <-> ADP + dUDP | cytoplasm | - | 992121.3.921_17.peg | -
NDPK6: Nucleoside-Diphosphate Kinase (ATP:dUDP) | ATP + dUDP <-> ADP + dUTP | cytoplasm | 2.7.4.6 | AYS29_RS02010 or WP_000813746.1 | -
URIDK3: ATP:dUMP Phosphotransferase | ATP + dUMP <-> ADP + dUDP | cytoplasm | 3.2.1.18 | WP_001058030.1 or AYS29_RS02620 or WP_000289033.1 | -
DGK1: Deoxyguanylate Kinase (dGMP:ATP) | ATP + dGMP <-> ADP + dGDP | cytoplasm | 2.7.4.12, 2.7.4.13, 2.7.4.8 | AYS29_RS02620 or WP_001058030.1 or AYS29_RS02620 or WP_001058030.1 | -
ADK9: adenylate kinase (dGTP) | AMP + dGTP <-> ADP + dGDP | cytoplasm | - | 992121.3.921_17.peg | -
NDPK5: Nucleoside-Diphosphate Kinase (ATP:dGDP) | ATP + dGDP <-> ADP + dGTP | cytoplasm | 2.7.4.6 | AYS29_RS02010 or WP_000813746.1 | -
DURIPP: Deoxyuridine Phosphorylase | Deoxyuridine + phosphate <-> 2-Deoxy-D-ribose 1-phosphate + uracil | cytoplasm | 2.4.2.1, 2.4.2.2, 2.4.2.3, 2.4.2.4 | AYS29_RS06650 or WP_000725468.1 or WP_000187718.1 | -
NDPK1: Nucleoside-Diphosphate Kinase (ATP:GDP) | ATP + GDP <-> ADP + GTP | cytoplasm | 2.7.4.6 | AYS29_RS02010 or WP_000813746.1 | -
NDPK10: Nucleoside-Diphosphate Kinase (ATP:DIDP) | ATP + dIDP <-> ADP + dITP(4-) | cytoplasm | 2.7.4.6 | WP_000813746.1 | -
NDPK9: Nucleoside-Diphosphate Kinase (ATP:IDP) | ATP + IDP(3-) <-> ADP + ITP(3-) | cytoplasm | 2.7.4.6 | AYS29_RS02010 or WP_000813746.1 | -
NPPH: ATP:nucleoside-phosphate phosphotransferase | ATP + Nucleoside phosphate <-> ADP + Nucleoside diphosphate | cytoplasm | - | AYS29_RS02620 or WP_001058030.1 | -
PPGPPDP: guanosine-3,5-bis(diphosphate) 3-diphosphatase | H2O + Guanosine 3,5-bis(diphosphate) -> GDP + Diphosphate | cytoplasm | 3.1.7.2 | AYS29_RS05260 | -
PUNP1: Purine-Nucleoside Phosphorylase (Adenosine) | Adenosine + phosphate <-> Adenine + alpha-D-Ribose 1-phosphate | cytoplasm | 2.4.2.1 | AYS29_RS06650 or WP_000187718.1 or WP_000725468.1 | -
PUNP7: Purine-Nucleoside Phosphorylase (Xanthosine) | phosphate + xanthosine <-> alpha-D-Ribose 1-phosphate + Xanthine | cytoplasm | 2.4.2.-, 2.4.2.1 | AYS29_RS06650 or WP_000187718.1 or WP_000725468.1 | -
RNDR1: Ribonucleoside-Diphosphate Reductase (ADP) | ADP + Reduced thioredoxin -> dADP + H2O + Oxidized thioredoxin | cytoplasm | 1.17.4.1 | AYS29_RS03480 or AYS29_RS04800 | -
ADK7: adenylate kinase (dATP) | AMP + dATP <-> ADP + dADP | cytoplasm | - | 992121.3.921_17.peg | -
GK2: guanylate kinase (GMPdATP) | dATP + GMP <-> dADP + GDP | cytoplasm | 2.7.4.8 | WP_001058030.1 or AYS29_RS02620 | -
NDPK8: Nucleoside-Diphosphate Kinase (ATP:dADP) | ATP + dADP <-> ADP + dATP | cytoplasm | 2.7.4.6 | AYS29_RS02010 or WP_000813746.1 | -
r0345: ATP:AMP Phosphotransferase Ec:2.7.4.11 | ATP + dAMP(2-) <-> ADP + dADP | cytoplasm | 2.7.4.11 | AYS29_RS04470 or WP_000811265.1 | -
RNDR2: Ribonucleoside-Diphosphate Reductase (GDP) | GDP + Reduced thioredoxin -> dGDP + H2O + Oxidized thioredoxin | cytoplasm | 1.17.4.1 | AYS29_RS03480 or AYS29_RS04800 | -
RNDR4: Ribonucleoside-Diphosphate Reductase (UDP) | Reduced thioredoxin + UDP -> dUDP + H2O + Oxidized thioredoxin | cytoplasm | 1.17.4.1 | AYS29_RS03480 or AYS29_RS04800 | -
SADT: Sulfate Adenylyltransferase | ATP + H+ + sulfate -> 5-adenylyl sulfate(2-) + Diphosphate | cytoplasm | 2.7.7.4 | 992121.3.1131_11.peg | -
TMDS: Thymidylate Synthase | dUMP + 5,10-Methylenetetrahydrofolate -> 7,8-Dihydrofolate + dTMP | cytoplasm | 2.1.1.45 | - | -
DTMPK: DTMP Kinase | ATP + dTMP -> ADP + dTDP | cytoplasm | 2.7.4.12, 2.7.4.13, 2.7.4.9 | AYS29_RS00340 or WP_000289033.1 | -
ADK10: adenylate kinase (dTTP) | AMP + dTTP <-> ADP + dTDP | cytoplasm | - | 992121.3.921_17.peg | -
NDPK4: Nucleoside-Diphosphate Kinase (ATP:dTDP) | ATP + dTDP <-> ADP + dTTP | cytoplasm | 2.7.4.6 | AYS29_RS02010 or WP_000813746.1 | -
UMPK: UMP Kinase | ATP + UMP <-> ADP + UDP | cytoplasm | 2.7.4.14, 2.7.4.22, 2.7.4.4 | WP_000811265.1 or AYS29_RS04470 or AYS29_RS02620 or WP_001058030.1 | -
ADSS: Adenylosuccinate Synthase | L-aspartate + GTP + IMP -> N6-(1,2-Dicarboxyethyl)-AMP + GDP + 2 H+ + phosphate | cytoplasm | 6.3.4.4 | 992121.3.483.peg | -
GK1: Guanylate Kinase (GMP:ATP) | ATP + GMP <-> ADP + GDP | cytoplasm | 2.7.4.8 | AYS29_RS02620 or WP_001058030.1 or AYS29_RS02620 or WP_001058030.1 | -
GMPR: GMP Reductase | GMP + 2 H+ + NADPH -> IMP + NADP+ + Ammonium | cytoplasm | 1.7.1.7 | 992121.3.1171.peg | -
IMPD: IMP Dehydrogenase | H2O + IMP + NAD+ -> H+ + NADH + Xanthosine 5-phosphate | cytoplasm | 1.1.1.205 | 992121.3.765_19.peg | -
GMPS2: GMP Synthase | ATP + L-glutamine + H2O + Xanthosine 5-phosphate -> AMP + L-glutamate + GMP + 2 H+ + Diphosphate | cytoplasm | 6.3.5.2 | 992121.3.1148_17.peg | -

Genes: WP_000733546.1, AYS29_RS01580, 992121.3.921_17.peg, WP_000811265.1, AYS29_RS04470, WP_000601323.1, AYS29_RS05545, 992121.3.483.peg, AYS29_RS02725, AYS29_RS03530, WP_000523105.1, AYS29_RS02620, WP_001058030.1, AYS29_RS00340, WP_000289033.1, AYS29_RS06650, WP_000725468.1, WP_000187718.1, 992121.3.1171.peg, 992121.3.1148_17.peg, 992121.3.765_19.peg, AYS29_RS02010, WP_000813746.1, 992121.3.424_16.peg, AYS29_RS05260, AYS29_RS03480, AYS29_RS04800, 992121.3.1131_11.peg